Phenylpropanoid biosynthesis in Synechococcus elongatus (strain PCC 7942)
Subsystem of Path2Models BMID000000140884, a genome-scale metabolic model of Synechococcus elongatus (strain PCC 7942). It holds 6 reactions and 3 genes.
The model assigns no subsystems; reactions are grouped by the KEGG pathway of their KEGG reaction, so a group may be only a fragment of its pathway. Arrows are two-way because the pipeline did not curate directions.

- H(+) + S-adenosyl-L-homocysteine + feruloyl-CoA <=> S-adenosyl-L-methionine + caffeoyl-CoA in the intracellular. S-Adenosyl-L-methionine:caffeoyl-CoA 3-O-methyltransferase (EC 2.1.1.104), encoded by Synpcc7942_2505.
- H(+) + S-adenosyl-L-homocysteine + sinapoyl-CoA(4-) <=> S-adenosyl-L-methionine + 5-hydroxy-feruloyl-CoA in the intracellular. S-adenosyl-L-methionine:caffeoyl-CoA 3-O-methyltransferase (EC 2.1.1.104), encoded by Synpcc7942_2505.
- 4-hydroxycinnamyl alcohol <=> p-hydroxyphenyl lignin in the intracellular. Donor:hydrogen-peroxide oxidoreductase (EC 1.11.1.21, 1.11.1.7), encoded by Synpcc7942_1656.
- coniferol <=> guaiacyl lignin in the intracellular. Donor:hydrogen-peroxide oxidoreductase (EC 1.11.1.21, 1.11.1.7), encoded by Synpcc7942_1656.
- sinapyl alcohol <=> syringal lignin in the intracellular. Donor:hydrogen-peroxide oxidoreductase (EC 1.11.1.21, 1.11.1.7), encoded by Synpcc7942_1656.
- H2O + cis-beta-D-glucosyl-2-hydroxycinnamate <=> cis-2-coumarate + D-glucopyranose in the intracellular. beta-D-Glucosyl-2-coumarinate glucohydrolase (EC 3.2.1.21), encoded by Synpcc7942_0354.